Glyoxylate Metabolism in an organism or community that the file does not name
Subsystem of P1_A7 (Mvgnu/glyclact), a genome-scale metabolic model of an organism or community that the file does not name. It holds 4 reactions and 7 genes.
The model file names no subsystems; reactions are grouped by the subsystem or pathway that their identifiers have in BiGG, VMH, KEGG or MetaCyc, so a group may be only a fragment of its pathway.

- 2 Glyoxylate + H+ -> 2-Hydroxy-3-oxopropanoate + CO2 in the cytosol. Glyoxalate carboligase (EC 4.1.1.47), encoded by KGOJKEHJ_03375. Rhea 10136, 10137; KEGG R00013; MetaNetX MNXR100303.
- ATP + (R)-Glycerate -> 3-Phospho-D-glycerate + ADP + H+ in the cytosol. Glycerate kinase (EC 2.7.1.31), encoded by KGOJKEHJ_03817. Rhea 23516, 23517; KEGG R01514; MetaNetX MNXR100328.
- Glyoxylate + H+ + Nicotinamide adenine dinucleotide - reduced -> Glycolate + Nicotinamide adenine dinucleotide in the cytosol. Glycolate dehydrogenase (NAD) (EC 1.1.1.26, 1.1.1.29, 1.1.1.79), encoded by KGOJKEHJ_00086 or KGOJKEHJ_00859 or KGOJKEHJ_01232 or KGOJKEHJ_02597 or KGOJKEHJ_03564. Rhea 18229, 18230; KEGG R00717; MetaNetX MNXR100331.
- Glyoxylate + H+ + Nicotinamide adenine dinucleotide phosphate - reduced -> Glycolate + Nicotinamide adenine dinucleotide phosphate in the cytosol. Glycolate dehydrogenase (NADP) (EC 1.1.1.79), encoded by KGOJKEHJ_00086 or KGOJKEHJ_01232 or KGOJKEHJ_03564. Rhea 10992, 10993; KEGG R00465; MetaNetX MNXR100332.

Genes: KGOJKEHJ_03375, KGOJKEHJ_03817, KGOJKEHJ_00086, KGOJKEHJ_00859, KGOJKEHJ_01232, KGOJKEHJ_02597, KGOJKEHJ_03564